One subsystem of MM130.1 (migp11/consistency-analysis), a genome-scale metabolic model of an organism or community that the file does not name: 4 reactions and 1 gene.

reaction | equation | compartment | EC | gene rule | PMID
citrate-Ca2+:H+ symporter | Citrate [extracellular] + H+ [extracellular] + Ca2+ [extracellular] <-> Ca2+ [cytosol] + H+ [cytosol] + Citrate [cytosol] | several | - | GENE | -
Citrate-Mg2+:H+ symporter | Citrate [extracellular] + H+ [extracellular] + Mg [extracellular] <-> Mg [cytosol] + Citrate [cytosol] + H+ [cytosol] | several | - | GENE | -
Citrate transport via succinate antiport | Citrate [extracellular] + Succinate [cytosol] <-> Succinate [extracellular] + Citrate [cytosol] | several | - | GENE | -
isocitrate transport in via Mg complex | Isocitrate [extracellular] + H+ [extracellular] + Mg [extracellular] <-> Mg [cytosol] + H+ [cytosol] + Isocitrate [cytosol] | several | - | GENE | -

Subsystem: Citrate Metabolism